One subsystem of Recon3D (draeger-lab/ModelPolisher), a genome-scale metabolic model of Homo sapiens: 10 reactions and 10 genes.

1. Gluconolactonase, Endoplasmic Reticulum, EC 3.1.1.17
   H+ + L-Gulonate <=> H2O + L-Gulono-1,4-Lactone  (endoplasmic reticulum)
   Evidence: PMID 9296457

2. Glucuronolactone Reductase, EC 1.1.1.20
   NADP+ + L-Gulono-1,4-Lactone <=> H+ + NADPH + D-Glucurono-6,3-Lactone  (cytosol)

3. D-Glucuronolactone:NAD+ Oxidoreductase, EC 1.2.1.5
   2 H2O + NAD+ + D-Glucurono-6,3-Lactone => 3 H+ + NADH + D-Glucarate  (cytosol)
   Genes: ALDH9A1 or ALDH1A3 or ALDH3A2 or ALDH1A2 or ALDH3A1 or ALDH1A2 or ALDH1A1 or ALDH3B1 or ALDH1A2 or ALDH3B2
   Evidence: PMID 3779687

4. Uronolactonase, Endoplasmic Reticulum, EC 3.1.1.19
   H+ + D-Glucuronate <=> H2O + D-Glucurono-6,3-Lactone  (endoplasmic reticulum)
   Evidence: PMID 13587494

5. RE2898C, EC 1.1.1.188
   Monodehydroascorbate => Dehydroascorbide  (cytosol)
   Evidence: PMID 11160563

6. L-Dehydroascorbate Lactonohydrolase, EC 3.1.1.17
   H2O + Dehydroascorbide => H+ + (4R,5S)-4,5,6-Trihydroxy-2,3-Dioxohexanoate  (cytosol)
   Evidence: PMID 9296457

7. 2, 3-Dioxo-L-Gulonate:Hydrogen Peroxide Oxireductase
   Hydrogen Peroxide + (4R,5S)-4,5,6-Trihydroxy-2,3-Dioxohexanoate => 2 H+ + Oxalate + L-Threonate  (cytosol)
   Evidence: PMID 10727845, 9296457

8. Dehydroascorbate Reductase, EC 1.6.5.4
   NADPH + Dehydroascorbide => NADP+ + L-Ascorbate  (cytosol)
   Genes: GLRX or GLRX2 or GLRX2
   Evidence: PMID 11297543

9. Ascorbic Acid Oxidase
   3 H+ + L-Ascorbate + 2 Superoxide => 2 Hydrogen Peroxide + Dehydroascorbide  (cytosol)

10. Glutathione Dehydrogenase (Dehydroascorbate Reductase), EC 1.8.5.1
   Dehydroascorbide + 2 Reduced Glutathione => H+ + L-Ascorbate + Glutathione Disulfide (Oxidized Glutathione)  (cytosol)
   Evidence: PMID 15970797, 16399380
   Note: NCD. activity catalyzed by GSTO2-2

Subsystem: Vitamin C metabolism